# Teichoic acid biosynthesis - Rhodococcus sp. NJ-530
KEGG pathway rhon00552
Organism: Rhodococcus sp. NJ-530 (Prokaryotes > Bacteria > Actinomycetota > Rhodococcus)
The steps and any description are KEGG's general ones. This genome's genes are matched to them by orthology.
Only part of this genome's gene assignments is listed here.
Class: Metabolism > Glycan biosynthesis and metabolism

Reactions:
- UDP-N-acetyl-D-glucosamine + di-trans,poly-cis-Undecaprenyl phosphate => N-Acetyl-alpha-D-glucosaminyl-diphospho-ditrans,octacis-undecaprenol. UDP-N-acetyl-D-glucosamine + di-trans,poly-cis-Undecaprenyl phosphate <=> N-Acetyl-alpha-D-glucosaminyl-diphospho-ditrans,octacis-undecaprenol + UMP (R12859, EC 2.7.8.33). Catalysed by UDP-GlcNAc:undecaprenyl-phosphate/decaprenyl-phosphate GlcNAc-1-phosphate transferase: EHW12_19365.
